MetaCyc:photorespiration I in an organism or community that the file does not name
Subsystem of Model Exported from COBRA Toolbox (emilpaulitz/PCM), a genome-scale metabolic model of an organism or community that the file does not name. It holds 3 reactions and 5 genes.

1. GCEA kinase, EC 2.7.1.31
   Adenosine 5-triphosphate + Glycerate → Adenosine 5-diphosphate + H+, proton + 3-Phosphoglycerate  (chloroplast)
   KEGG R01514

2. RuBisCO, EC 4.1.1.39
   O2, oxygen + Ribulose 1,5-bisphosphate + 3 rubisco carboxylation/oxygenation constraint → 2 H+, proton + 3-Phosphoglycerate + 2-Phosphoglycolate  (chloroplast)
   Genes: (lcl_NC_040929.1_prot_YP_009555905.1_29 and At1g67090) or (lcl_NC_040929.1_prot_YP_009555905.1_29 and At5g38410) or (lcl_NC_040929.1_prot_YP_009555905.1_29 and At5g38420) or (lcl_NC_040929.1_prot_YP_009555905.1_29 and At5g38430)
   KEGG R03140

3. 2-phosphoglycolate phosphohydrolase, EC 3.1.3.18
   H2O, water + 2-Phosphoglycolate → Orthophosphate + Glycolate  (chloroplast)